# Cardiolipin Biosynthesis CL(10:0/i-16:0/i-19:0/i-21:0) (SMP0181860, PW183552)

Organism: Homo sapiens
Category: Metabolic

## Reactions among these elements
1. Dihydroxyacetone phosphate + NADH => Glycerol 3-phosphate + NAD; catalysed by Glycerol-3-phosphate dehydrogenase [NAD(+)], cytoplasmic (GPD1)
2. Decanoyl-CoA + Glycerol 3-phosphate => Coenzyme A + LysoPA(10:0/0:0); catalysed by Glycerol-3-phosphate acyltransferase (GPAM), glycerol-3-phosphate acyltransferase
3. LysoPA(10:0/0:0) + Isohexadecanoyl-CoA => Coenzyme A + PA(10:0/i-16:0); catalysed by 1-Acyl-sn-glycerol-3-phosphate acyltransferase epsilon

## Proteins
Glycerol-3-phosphate dehydrogenase [NAD(+)], cytoplasmic (GPD1, P21695); 1-Acyl-sn-glycerol-3-phosphate acyltransferase epsilon (AGPAT5, Q9NUQ2); Phosphatidate cytidylyltransferase 2 (CDS2, O95674); CDP-diacylglycerol--glycerol-3-phosphate 3-phosphatidyltransferase, mitochondrial (PGS1, Q32NB8); Phosphatidylglycerophosphatase and protein-tyrosine phosphatase 1 (PTPMT1, Q8WUK0); Cardiolipin synthase (CRLS1, Q9UJA2); Glycerol-3-phosphate acyltransferase

## Genes in the diagram
GPAM

## Metabolites
CDP-DG(i-19:0/i-21:0); Coenzyme A; Cytidine monophosphate; Cytidine triphosphate; Decanoyl-CoA; Dihydroxyacetone phosphate; Glycerol 3-phosphate; Hydrogen Ion; Isohexadecanoyl-CoA; LysoPA(10:0/0:0); NAD; NADH; PA(10:0/i-16:0); PG(16:0/16:0); Phosphate; Pyrophosphate; Water

## Summary
Cardiolipin (CL) is an important component of the inner mitochondrial membrane where it constitutes about 20% of the total lipid composition. It is essential for the optimal function of numerous enzymes that are involved in mitochondrial energy metabolism (Wikipedia). Cardiolipin biosynthesis occurs mainly in the mitochondria, but there also exists an alternative synthesis route for CDP-diacylglycerol that takes place in the endoplasmic reticulum. This second route may supplement this pathway. All membrane-localized enzymes are coloured dark green in the image. First, dihydroxyacetone phosphate (or glycerone phosphate) from glycolysis is used by the cytosolic enzyme glycerol-3-phosphate dehydrogenase [NAD(+)] to synthesize sn-glycerol 3-phosphate. Second, the mitochondrial outer membrane enzyme glycerol-3-phosphate acyltransferase esterifies an acyl-group to the sn-1 position of sn-glycerol 3-phosphate to form 1-acyl-sn-glycerol 3-phosphate (lysophosphatidic acid or LPA). Third, the enzyme 1-acyl-sn-glycerol-3-phosphate acyltransferase converts LPA into phosphatidic acid (PA or 1,2-diacyl-sn-glycerol 3-phosphate) by esterifying an acyl-group to the sn-2 position of the glycerol backbone. PA is then transferred to the inner mitochondrial membrane to continue cardiolipin synthesis. Fourth, magnesium-dependent phosphatidate cytidylyltransferase catalyzes the conversion of PA into CDP-diacylglycerol. Fifth, CDP-diacylglycerol--glycerol-3-phosphate 3-phosphatidyltransferase synthesizes phosphatidylglycerophosphate (PGP). Sixth, phosphatidylglycerophosphatase and protein-tyrosine phosphatase dephosphorylates PGP to form phosphatidylglycerol (PG). Last, cardiolipin synthase catalyzes the synthesis of cardiolipin by transferring a phosphatidyl group from a second CDP-diacylglycerol to PG. It requires a divalent metal cation cofactor.

## References
PMID 16678169, PMID 21173190, PMID 22409430, PMID 16460752, PMID 24549054, PMID 7772607, PMID 14702039, PMID 17974005